A KEGG organism pathway
Organism: Streptococcus anginosus C238 (Prokaryotes > Bacteria > Bacilli > Streptococcus)
The steps and any description are KEGG's general ones. This genome's genes are matched to them by orthology.

## Reaction sequence 1
1. Pyruvate + Thiamin diphosphate => 2-(alpha-Hydroxyethyl)thiamine diphosphate. Pyruvate + Thiamin diphosphate <=> 2-(alpha-Hydroxyethyl)thiamine diphosphate + CO2 (R00014, EC 1.2.4.1). Catalysed by pyruvate dehydrogenase E1 component subunit alpha: acoA (SANR_1028); pyruvate dehydrogenase E1 component subunit beta: acoB (SANR_1027).
2. 2-(alpha-Hydroxyethyl)thiamine diphosphate + Enzyme N6-(lipoyl)lysine <=> [Dihydrolipoyllysine-residue acetyltransferase] S-acetyldihydrolipoyllysine + Thiamin diphosphate (R03270, EC 1.2.4.1). Catalysed by pyruvate dehydrogenase E1 component subunit alpha: acoA; pyruvate dehydrogenase E1 component subunit beta: acoB.
3. [Dihydrolipoyllysine-residue acetyltransferase] S-acetyldihydrolipoyllysine <=> Acetyl-CoA + Enzyme N6-(dihydrolipoyl)lysine. Acetyl-CoA + Enzyme N6-(dihydrolipoyl)lysine <=> CoA + [Dihydrolipoyllysine-residue acetyltransferase] S-acetyldihydrolipoyllysine (R02569, EC 2.3.1.12). Catalysed by pyruvate dehydrogenase E2 component (dihydrolipoyllysine-residue acetyltransferase): acoC (SANR_1026).
* Alternative to steps 1-3: Pyruvate => Acetyl-CoA. Pyruvate + CoA + NAD+ <=> Acetyl-CoA + CO2 + NADH + H+ (R00209, EC 1.2.1.104). Catalysed by pyruvate dehydrogenase E1 component subunit alpha: acoA; pyruvate dehydrogenase E1 component subunit beta: acoB; dihydrolipoyl dehydrogenase: acoL (SANR_1025); pyruvate dehydrogenase E2 component (dihydrolipoyllysine-residue acetyltransferase): acoC.
4. Enzyme N6-(dihydrolipoyl)lysine <=> Enzyme N6-(lipoyl)lysine. Enzyme N6-(dihydrolipoyl)lysine + NAD+ <=> Enzyme N6-(lipoyl)lysine + NADH + H+ (R07618, EC 1.8.1.4). Catalysed by dihydrolipoyl dehydrogenase: acoL.

## Reaction sequence 2
1. Acetyl-CoA <=> Acetyl phosphate. Acetyl-CoA + Orthophosphate <=> CoA + Acetyl phosphate (R00230, EC 2.3.1.8). Catalysed by phosphate acetyltransferase: pta (SANR_0865).
2. Acetyl phosphate <=> Acetate. ATP + Acetate <=> ADP + Acetyl phosphate (R00315, EC 2.7.2.1). Catalysed by acetate kinase: ackA (SANR_0231).

## Reaction sequence 3 (genes listed for only part of it)
1. Phosphoenolpyruvate => Oxaloacetate. Orthophosphate + Oxaloacetate <=> H2O + Phosphoenolpyruvate + CO2 (R00345, EC 4.1.1.31). Catalysed by phosphoenolpyruvate carboxylase: ppc (SANR_1422).
2. Oxaloacetate <=> (S)-Malate. Reaction R00343. No gene is listed for this step.
3. (S)-Malate <=> Pyruvate + CO2. Reaction R00216. No gene is listed for this step.
4. Pyruvate <=> Phosphoenolpyruvate. ATP + Pyruvate + Orthophosphate <=> AMP + Phosphoenolpyruvate + Diphosphate (R00206, EC 2.7.9.1). Catalysed by pyruvate, orthophosphate dikinase: ppdK (SANR_0751).

## Further reactions
* Phosphoenolpyruvate => Pyruvate. ATP + Pyruvate <=> ADP + Phosphoenolpyruvate (R00200, EC 2.7.1.40). Catalysed by pyruvate kinase: pyk (SANR_0831).
* Pyruvate => Acetyl phosphate. Pyruvate + Orthophosphate + Oxygen <=> Acetyl phosphate + Hydrogen peroxide + CO2 (R00207, EC 1.2.3.3). Catalysed by pyruvate oxidase: pox1 (SANR_1810).
* Acetyl phosphate => Acetate. Acetyl phosphate + H2O <=> Acetate + Orthophosphate (R00317, EC 3.6.1.7). Catalysed by acylphosphatase: acyP (SANR_1573).
* Acetyl-CoA + Formate <=> Pyruvate. Acetyl-CoA + Formate <=> CoA + Pyruvate (R00212, EC 2.3.1.54). Catalysed by formate C-acetyltransferase: pfl (SANR_0196).
* Acetyl-CoA => Acetoacetyl-CoA. 2 Acetyl-CoA <=> CoA + Acetoacetyl-CoA (R00238, EC 2.3.1.9). Catalysed by acetyl-CoA C-acetyltransferase: SANR_1045.
* Acetyl-CoA => Malonyl-CoA. ATP + Acetyl-CoA + HCO3- <=> ADP + Orthophosphate + Malonyl-CoA (R00742, EC 6.4.1.2). Catalysed by acetyl-CoA carboxylase, biotin carboxylase subunit: accC (SANR_0307); acetyl-CoA carboxylase carboxyl transferase subunit alpha: accA (SANR_0309); acetyl-CoA carboxylase carboxyl transferase subunit beta: accD (SANR_0308); acetyl-CoA carboxylase biotin carboxyl carrier protein: accB (SANR_0305).
* Oxaloacetate <=> Phosphoenolpyruvate. ATP + Oxaloacetate <=> ADP + Phosphoenolpyruvate + CO2 (R00341, EC 4.1.1.49). Catalysed by phosphoenolpyruvate carboxykinase (ATP): pckA (SANR_0470).
* Phosphoenolpyruvate => Pyruvate. Nucleoside triphosphate + Pyruvate <=> NDP + Phosphoenolpyruvate (R02320, EC 2.7.1.40). Catalysed by pyruvate kinase: pyk.
* (S)-Lactate <=> Pyruvate. (S)-Lactate + NAD+ <=> Pyruvate + NADH + H+ (R00703, EC 1.1.1.27). Catalysed by L-lactate dehydrogenase: ldh (SANR_1051), hdhL (SANR_1378).
* Acetaldehyde <=> Acetyl-CoA. Acetaldehyde + CoA + NAD+ <=> Acetyl-CoA + NADH + H+ (R00228, EC 1.2.1.10). Catalysed by acetaldehyde dehydrogenase / alcohol dehydrogenase: adhE (SANR_0083).
* Ethanol <=> Acetaldehyde. Ethanol + NAD+ <=> Acetaldehyde + NADH + H+ (R00754, EC 1.1.1.1). Catalysed by acetaldehyde dehydrogenase / alcohol dehydrogenase: adhE; alcohol dehydrogenase, propanol-preferring: adhP (SANR_0316).
* (R)-S-Lactoylglutathione => (R)-Lactate. (R)-S-Lactoylglutathione + H2O <=> Glutathione + (R)-Lactate (R01736, EC 3.1.2.6). Catalysed by hydroxyacylglutathione hydrolase: SANR_0610.
* (R)-S-Lactoylglutathione <=> Methylglyoxal. (R)-S-Lactoylglutathione <=> Glutathione + Methylglyoxal (R02530, EC 4.4.1.5). Catalysed by lactoylglutathione lyase: lguL (SANR_0735), SANR_1821.

## Compounds on the reference map, across all species
Pyruvate; Acetyl-CoA; Acetate; Oxaloacetate; Succinate; Formate; Thiamin diphosphate; Phosphoenolpyruvate; Malonyl-CoA; Acetaldehyde; Fumarate; (S)-Malate; (S)-Lactate; Acetyl phosphate; (R)-Lactate; Acetoacetyl-CoA; (S)-Lactaldehyde; Ethanol; Methylglyoxal; (R)-Lactaldehyde; (R)-2-Hydroxybutane-1,2,4-tricarboxylate; (R)-2-Ethylmalate; alpha-Isopropylmalate; Acetylenedicarboxylate; (R)-S-Lactoylglutathione; 2-Hydroxyethylenedicarboxylate; 2-(alpha-Hydroxyethyl)thiamine diphosphate; Acetyl adenylate; 2-Propylmalate; Enzyme N6-(lipoyl)lysine; Enzyme N6-(dihydrolipoyl)lysine; [Dihydrolipoyllysine-residue acetyltransferase] S-acetyldihydrolipoyllysine

This pathway is Pyruvate metabolism - Streptococcus anginosus C238.
KEGG pathway sanc00620
Class: Metabolism > Carbohydrate metabolism

## Modules complete in this genome
* Phosphate acetyltransferase-acetate kinase pathway, acetyl-CoA => acetate (M00579)
* Pyruvate oxidation, pyruvate => acetyl-CoA (M00307)

## Related pathways
* Glycolysis / Gluconeogenesis; Citrate cycle (TCA cycle); Fatty acid biosynthesis; Alanine, aspartate and glutamate metabolism; Glycine, serine and threonine metabolism; Valine, leucine and isoleucine biosynthesis; Lysine biosynthesis; Glyoxylate and dicarboxylate metabolism; Propanoate metabolism; Butanoate metabolism; Nicotinate and nicotinamide metabolism
